One subsystem of Path2Models BMID000000141981, a genome-scale metabolic model of Bifidobacterium adolescentis (strain ATCC 15703 / DSM 20083 / NCTC 11814 / E194a): 1 reaction and 1 gene.
The model assigns no subsystems; reactions are grouped by the KEGG pathway of their KEGG reaction, so a group may be only a fragment of its pathway. Arrows are two-way because the pipeline did not curate directions.

1. retinyl-palmitate palmitohydrolase, EC 3.1.1.-, 3.1.1.1, 3.1.1.13, 3.1.1.21, 3.1.1.3, 3.1.1.64
   H2O + all-trans-retinyl palmitate ⇌ H(+) + palmitate + all-trans-retinol  (intracellular)
   Genes: MetaCyc_GHPT_1646_MONOMER
   KEGG R02368

Subsystem: Retinol metabolism